AGORA 1.03 Listeria monocytogenes J0161, FSL R2-499: Pyrimidine synthesis
Organism: Listeria monocytogenes J0161, FSL R2-499
25 reactions and 15 genes.

1. Carbamoyl-Phosphate Synthase (Glutamine-Hydrolysing) (CBPS), EC 6.3.5.5
   2 ATP + L-glutamine + H2O + Bicarbonate => 2 ADP + Carbamoyl phosphate + L-glutamate(1-) + 2 H+ + phosphate  (cytosol)
   Genes: 393130.11.peg.1883 and 393130.11.peg.1882

2. aspartate carbamoyltransferase (ASPCT), EC 2.1.3.2
   L-aspartate(1-) + Carbamoyl phosphate => N-Carbamoyl-L-aspartate + H+ + phosphate  (cytosol)
   Genes: 393130.11.peg.1885

3. Dihydroorotase (DHORTS), EC 3.5.2.3
   (S)-dihydroorotate + H2O <=> N-Carbamoyl-L-aspartate + H+  (cytosol)
   Genes: 393130.11.peg.1884

4. CTP Synthase (Glutamine) (CTPS2), EC 6.3.4.2
   ATP + L-glutamine + H2O + UTP => ADP + CTP + L-glutamate(1-) + 2 H+ + phosphate  (cytosol)
   Genes: 393130.11.peg.2623

5. dihydoorotic acid dehydrogenase (quinone8) (DHORD2)
   (S)-dihydroorotate + Ubiquinone-8 => Orotate + Ubiquinol-8  (cytosol)
   Genes: 393130.11.peg.1881 and 393130.11.peg.1880

6. Orotidine-5-phosphate pyrophosphate phosphoribosyltransferase (OROTPT)
   Orotate + 5-Phospho-alpha-D-ribose 1-diphosphate => Orotidine 5-phosphate + Diphosphate  (cytosol)
   Genes: 393130.11.peg.1878

7. Orotidine-5-Phosphate Decarboxylase (OMPDC), EC 4.1.1.23
   H+ + Orotidine 5-phosphate => CO2 + UMP  (cytosol)
   Genes: 393130.11.peg.1879

8. dihydroorotic acid (menaquinone-8) (DHORD5)
   (S)-dihydroorotate + Menaquinone 8 => Menaquinol 8 + Orotate  (cytosol)
   Genes: 393130.11.peg.1881 and 393130.11.peg.1880

9. Fumarate dependent DHORD (DHORDfum), EC 1.3.98.1
   (S)-dihydroorotate + Fumarate => Orotate + Succinate  (cytosol)

10. (S)-Dihydroorotateoxygen oxidoreductase (DHORDi), EC 1.3.99.11
   (S)-dihydroorotate + O2 => Hydrogen peroxide + Orotate  (cytosol)
   Genes: 393130.11.peg.1881 and 393130.11.peg.1880

11. Uridine Kinase (ATP:Uridine) (URIK1), EC 2.7.1.213, 2.7.1.48
   ATP + Uridine => ADP + H+ + UMP  (cytosol)
   Genes: 393130.11.peg.1544

12. cytidine kinase (dCTP:Cytidine) (URIK10)
   Cytidine + dCTP => CMP + dCDP + H+  (cytosol)
   Genes: 393130.11.peg.1544

13. cytidine kinase (dUTP:Cytidine) (URIK11)
   Cytidine + dUTP => CMP + dUDP + H+  (cytosol)
   Genes: 393130.11.peg.1544

14. cytidine kinase (dATP:Cytidine) (URIK12)
   Cytidine + dATP => CMP + dADP + H+  (cytosol)
   Genes: 393130.11.peg.1544

15. cytidine kinase (dGTP:Cytidine) (URIK13)
   Cytidine + dGTP => CMP + dGDP + H+  (cytosol)
   Genes: 393130.11.peg.1544

16. cytidine kinase (dTTP:Cytidine) (URIK14)
   Cytidine + dTTP => CMP + dTDP + H+  (cytosol)
   Genes: 393130.11.peg.1544

17. uridine kinase (GTP:Uridine) (URIK2), EC 2.7.1.48
   GTP + Uridine => GDP + H+ + UMP  (cytosol)
   Genes: 393130.11.peg.1544

18. Urik3 (URIK3), EC 2.7.1.48
   ITP(3-) + Uridine => H+ + IDP(3-) + UMP  (cytosol)
   Genes: 393130.11.peg.1544

19. uridine kinase (UTP:Uridine) (URIK4)
   Uridine + UTP => H+ + UDP + UMP  (cytosol)
   Genes: 393130.11.peg.1544

20. uridine kinase (dCTP:Uridine) (URIK5)
   dCTP + Uridine => dCDP + H+ + UMP  (cytosol)
   Genes: 393130.11.peg.1544

21. uridine kinase (dUTP:Uridine) (URIK6)
   dUTP + Uridine => dUDP + H+ + UMP  (cytosol)
   Genes: 393130.11.peg.1544

22. uridine kinase (dATP:Uridine) (URIK7)
   dATP + Uridine => dADP + H+ + UMP  (cytosol)
   Genes: 393130.11.peg.1544

23. uridine kinase (dGTP:Uridine) (URIK8)
   dGTP + Uridine => dGDP + H+ + UMP  (cytosol)
   Genes: 393130.11.peg.1544

24. uridine kinase (dTTP:Uridine) (URIK9)
   dTTP + Uridine => dTDP + H+ + UMP  (cytosol)
   Genes: 393130.11.peg.1544

25. yUMP synthetase (YUMPS)
   alpha-D-Ribose 5-phosphate + uracil <=> H2O + Pseudouridine 5-phosphate  (cytosol)
   Genes: (393130.11.peg.2726 and 393130.11.peg.1373) or (393130.11.peg.2402 and 393130.11.peg.1890 and 393130.11.peg.1998)